One subsystem of Path2Models BMID000000140905, a genome-scale metabolic model of Homo sapiens: 11 reactions and 19 genes.
The model assigns no subsystems; reactions are grouped by the KEGG pathway of their KEGG reaction, so a group may be only a fragment of its pathway. Arrows are two-way because the pipeline did not curate directions.

reaction | equation | compartment | EC | gene rule | PMID
R05916_c | UDP + MNXM9315 <=> UDP-N-acetyl-alpha-D-glucosamine(2-) + a 1-phosphatidyl-1D-myo-inositol | intracellular | 2.4.1.198 | PIGY or DPM2 or PIGQ or PIGP or PIGH or PIGC or PIGA | -
MNXR16366_i | H2O + MNXM9315 <=> acetate + MNXM7902 | intracellular | 3.5.1.89 | PIGL | -
glycoprotein-phosphatidylinositol phosphatidohydrolase | H2O + MNXM7902 <=> a 1,2-diacylglycerol-3-phosphate + 6-(alpha-D-glucosazaniumyl)-1D-myo-inositol | intracellular | 3.1.4.50 | GPLD1 | -
R05918_c | CoA + MNXM9282 <=> MNXM7902 + palmitoyl-CoA | intracellular | 2.3.-.- | PIGW | -
R05919_c | Dolichyl phosphate + MNXM9293 <=> Dolichyl phosphate D-mannose + MNXM9282 | intracellular | - | PIGX or PIGM | -
R05922_c | Dolichyl phosphate D-mannose + MNXM9301 <=> MNXM7903 + Dolichyl phosphate | intracellular | 2.4.1.- | PIGB | -
MNXR60657_i | sn-glycero-3-phosphoethanolamine zwitterion + MNXM7903 <=> MNXM13348 + 1,2-diacyl-sn-glycerol | intracellular | - | PIGF or PIGO | -
MNXR59964_i | 1,2-diacyl-sn-glycerol + MNXM9300 <=> sn-glycero-3-phosphoethanolamine zwitterion + MNXM9293 | intracellular | 2.7.-.- | PIGN | -
MNXR59966_i | sn-glycero-3-phosphoethanolamine zwitterion + MNXM9331 <=> MNXM13363 + 1,2-diacyl-sn-glycerol | intracellular | 2.7.-.- | PIGG | -
MNXR36357_i | Dolichyl phosphate + MNXM9266 <=> Dolichyl phosphate D-mannose + MNXM7903 | intracellular | - | PIGZ | -
MNXR36237_i | Dolichyl phosphate + MNXM9301 <=> Dolichyl phosphate D-mannose + MNXM9300 | intracellular | 2.4.1.- | PIGV | -

Genes: PIGY, DPM2, PIGQ, PIGP, PIGH, PIGC, PIGA, PIGX, PIGM, PIGF, PIGO, PIGL, PIGB, PIGN, GPLD1, PIGW, PIGV, PIGZ, PIGG

Subsystem: Glycosylphosphatidylinositol(GPI)-anchor biosynthesis